pcLactis_Model (pcLactis): Translation (part 38 of 52)
Organism: Lactococcus cremoris subsp. cremoris MG1363
2300 reactions and 6 genes.

reaction | equation | compartment | EC | gene rule | PMID
R_translation_elongation_TU1G1R_384_llmg_0287 | 4 A_charged_in_tRNA_Ala_GCA_elongated + 3 A_charged_in_tRNA_Ala_GCC_elongated + 2 A_charged_in_tRNA_Ala_GCG_elongated + 8 A_charged_in_tRNA_Ala_GCU_elongated + 4 D_charged_in_tRNA_Asp_GAC_elongated + 16 D_charged_in_tRNA_Asp_GAU_elongated + 20 E_charged_in_tRNA_Glu_GAA_elongated + 10 E_charged_in_tRNA_Glu_GAG_elongated + 11 F_charged_in_tRNA_Phe_UUU_elongated + 9 G_charged_in_tRNA_Gly_GGA_elongated + G_charged_in_tRNA_Gly_GGC_elongated + 4 G_charged_in_tRNA_Gly_GGG_elongated + 6 G_charged_in_tRNA_Gly_GGU_elongated + 3 H_charged_in_tRNA_His_CAU_elongated + 3 I_charged_in_tRNA_Ile_AUC_elongated + 20 I_charged_in_tRNA_Ile_AUU_elongated + 10 K_charged_in_tRNA_Lys_AAA_elongated + 6 K_charged_in_tRNA_Lys_AAG_elongated + 2 L_charged_in_tRNA_Leu_CUA_elongated + 2 L_charged_in_tRNA_Leu_CUC_elongated + 2 L_charged_in_tRNA_Leu_CUG_elongated + 10 L_charged_in_tRNA_Leu_CUU_elongated + 6 L_charged_in_tRNA_Leu_UUA_elongated + 6 L_charged_in_tRNA_Leu_UUG_elongated + 9 charged_in_tRNA_Met_AUG_elongated + N_charged_in_tRNA_Asn_AAC_elongated + 12 N_charged_in_tRNA_Asn_AAU_elongated + P_charged_in_tRNA_Pro_CCA_elongated + 2 P_charged_in_tRNA_Pro_CCC_elongated + 2 P_charged_in_tRNA_Pro_CCG_elongated + 3 P_charged_in_tRNA_Pro_CCU_elongated + 4 Q_charged_in_tRNA_Gln_CAA_elongated + 3 Q_charged_in_tRNA_Gln_CAG_elongated + 2 R_charged_in_tRNA_Arg_AGA_elongated + R_charged_in_tRNA_Arg_AGG_elongated + 6 R_charged_in_tRNA_Arg_CGA_elongated + 2 R_charged_in_tRNA_Arg_CGC_elongated + 4 R_charged_in_tRNA_Arg_CGU_elongated + 3 S_charged_in_tRNA_Ser_AGC_elongated + S_charged_in_tRNA_Ser_AGU_elongated + 4 S_charged_in_tRNA_Ser_UCA_elongated + S_charged_in_tRNA_Ser_UCC_elongated + 4 S_charged_in_tRNA_Ser_UCG_elongated + 5 S_charged_in_tRNA_Ser_UCU_elongated + 5 T_charged_in_tRNA_Thr_ACA_elongated + T_charged_in_tRNA_Thr_ACC_elongated + 3 T_charged_in_tRNA_Thr_ACG_elongated + 3 T_charged_in_tRNA_Thr_ACU_elongated + 4 V_charged_in_tRNA_Val_GUA_elongated + 5 V_charged_in_tRNA_Val_GUC_elongated + 3 V_charged_in_tRNA_Val_GUG_elongated + 9 V_charged_in_tRNA_Val_GUU_elongated + 2 W_charged_in_tRNA_Trp_UGG_elongated + 3 Y_charged_in_tRNA_Tyr_UAU_elongated + TU1G1R_384_llmg_0287_initiated => 276 H2O + TU1G1R_384_llmg_0287_elongated | cytosol | - | ribosome_70S_c | -
R_translation_termination_TU1G1R_384_llmg_0287 | H2O + GTP C10H12N5O14P3 + TU1G1R_384_llmg_0287_elongated => H+ + Phosphate + GDP C10H12N5O11P2 + llmg_0287_nascent | cytosol | - | RFRrf_UAA_UAG_Enzyme_c | -
R_translation_elongation_TU1G1R_386_llmg_0288 | 3 A_charged_in_tRNA_Ala_GCA_elongated + 3 A_charged_in_tRNA_Ala_GCC_elongated + 2 A_charged_in_tRNA_Ala_GCG_elongated + 13 A_charged_in_tRNA_Ala_GCU_elongated + C_charged_in_tRNA_Cys_UGC_elongated + 4 D_charged_in_tRNA_Asp_GAC_elongated + 10 D_charged_in_tRNA_Asp_GAU_elongated + 20 E_charged_in_tRNA_Glu_GAA_elongated + 5 E_charged_in_tRNA_Glu_GAG_elongated + 15 F_charged_in_tRNA_Phe_UUU_elongated + 8 G_charged_in_tRNA_Gly_GGA_elongated + 3 G_charged_in_tRNA_Gly_GGC_elongated + 4 G_charged_in_tRNA_Gly_GGG_elongated + 7 G_charged_in_tRNA_Gly_GGU_elongated + H_charged_in_tRNA_His_CAC_elongated + 6 H_charged_in_tRNA_His_CAU_elongated + 4 I_charged_in_tRNA_Ile_AUC_elongated + 10 I_charged_in_tRNA_Ile_AUU_elongated + 22 K_charged_in_tRNA_Lys_AAA_elongated + K_charged_in_tRNA_Lys_AAG_elongated + L_charged_in_tRNA_Leu_CUA_elongated + L_charged_in_tRNA_Leu_CUC_elongated + 2 L_charged_in_tRNA_Leu_CUG_elongated + 13 L_charged_in_tRNA_Leu_CUU_elongated + 7 L_charged_in_tRNA_Leu_UUA_elongated + 6 L_charged_in_tRNA_Leu_UUG_elongated + 6 charged_in_tRNA_Met_AUG_elongated + 3 N_charged_in_tRNA_Asn_AAC_elongated + 3 N_charged_in_tRNA_Asn_AAU_elongated + 4 P_charged_in_tRNA_Pro_CCA_elongated + 2 P_charged_in_tRNA_Pro_CCC_elongated + 3 P_charged_in_tRNA_Pro_CCG_elongated + 5 P_charged_in_tRNA_Pro_CCU_elongated + 13 Q_charged_in_tRNA_Gln_CAA_elongated + Q_charged_in_tRNA_Gln_CAG_elongated + R_charged_in_tRNA_Arg_AGA_elongated + 3 R_charged_in_tRNA_Arg_CGC_elongated + R_charged_in_tRNA_Arg_CGG_elongated + R_charged_in_tRNA_Arg_CGU_elongated + 2 S_charged_in_tRNA_Ser_AGC_elongated + 7 S_charged_in_tRNA_Ser_AGU_elongated + 7 S_charged_in_tRNA_Ser_UCA_elongated + 2 S_charged_in_tRNA_Ser_UCU_elongated + 7 T_charged_in_tRNA_Thr_ACA_elongated + 3 T_charged_in_tRNA_Thr_ACC_elongated + 2 T_charged_in_tRNA_Thr_ACG_elongated + 5 T_charged_in_tRNA_Thr_ACU_elongated + 4 V_charged_in_tRNA_Val_GUA_elongated + 7 V_charged_in_tRNA_Val_GUC_elongated + 5 V_charged_in_tRNA_Val_GUG_elongated + 11 V_charged_in_tRNA_Val_GUU_elongated + W_charged_in_tRNA_Trp_UGG_elongated + Y_charged_in_tRNA_Tyr_UAC_elongated + 5 Y_charged_in_tRNA_Tyr_UAU_elongated + TU1G1R_386_llmg_0288_initiated => 287 H2O + TU1G1R_386_llmg_0288_elongated | cytosol | - | ribosome_70S_c | -
R_translation_termination_TU1G1R_386_llmg_0288 | H2O + GTP C10H12N5O14P3 + TU1G1R_386_llmg_0288_elongated => H+ + Phosphate + GDP C10H12N5O11P2 + llmg_0288_nascent | cytosol | - | RFRrf_UGA_Enzyme_c | -
R_translation_elongation_TU1G1R_386_llmg_0289 | 4 A_charged_in_tRNA_Ala_GCC_elongated + A_charged_in_tRNA_Ala_GCG_elongated + 5 A_charged_in_tRNA_Ala_GCU_elongated + 4 D_charged_in_tRNA_Asp_GAC_elongated + 7 D_charged_in_tRNA_Asp_GAU_elongated + 5 E_charged_in_tRNA_Glu_GAA_elongated + 5 F_charged_in_tRNA_Phe_UUC_elongated + 11 F_charged_in_tRNA_Phe_UUU_elongated + 4 G_charged_in_tRNA_Gly_GGA_elongated + 6 G_charged_in_tRNA_Gly_GGC_elongated + G_charged_in_tRNA_Gly_GGG_elongated + 7 G_charged_in_tRNA_Gly_GGU_elongated + 2 H_charged_in_tRNA_His_CAC_elongated + 2 H_charged_in_tRNA_His_CAU_elongated + I_charged_in_tRNA_Ile_AUA_elongated + 5 I_charged_in_tRNA_Ile_AUC_elongated + 26 I_charged_in_tRNA_Ile_AUU_elongated + 12 K_charged_in_tRNA_Lys_AAA_elongated + 2 K_charged_in_tRNA_Lys_AAG_elongated + 4 L_charged_in_tRNA_Leu_CUA_elongated + L_charged_in_tRNA_Leu_CUC_elongated + 6 L_charged_in_tRNA_Leu_CUG_elongated + 7 L_charged_in_tRNA_Leu_CUU_elongated + 15 L_charged_in_tRNA_Leu_UUA_elongated + 9 L_charged_in_tRNA_Leu_UUG_elongated + 14 charged_in_tRNA_Met_AUG_elongated + N_charged_in_tRNA_Asn_AAC_elongated + 4 N_charged_in_tRNA_Asn_AAU_elongated + 8 P_charged_in_tRNA_Pro_CCA_elongated + P_charged_in_tRNA_Pro_CCG_elongated + P_charged_in_tRNA_Pro_CCU_elongated + 6 Q_charged_in_tRNA_Gln_CAA_elongated + Q_charged_in_tRNA_Gln_CAG_elongated + 2 R_charged_in_tRNA_Arg_AGA_elongated + R_charged_in_tRNA_Arg_CGC_elongated + 3 R_charged_in_tRNA_Arg_CGG_elongated + 8 R_charged_in_tRNA_Arg_CGU_elongated + 2 S_charged_in_tRNA_Ser_AGC_elongated + 5 S_charged_in_tRNA_Ser_AGU_elongated + 8 S_charged_in_tRNA_Ser_UCA_elongated + S_charged_in_tRNA_Ser_UCC_elongated + S_charged_in_tRNA_Ser_UCG_elongated + 3 S_charged_in_tRNA_Ser_UCU_elongated + 6 T_charged_in_tRNA_Thr_ACA_elongated + 4 T_charged_in_tRNA_Thr_ACC_elongated + 2 T_charged_in_tRNA_Thr_ACG_elongated + 2 T_charged_in_tRNA_Thr_ACU_elongated + 2 V_charged_in_tRNA_Val_GUA_elongated + 10 V_charged_in_tRNA_Val_GUC_elongated + V_charged_in_tRNA_Val_GUG_elongated + 5 V_charged_in_tRNA_Val_GUU_elongated + 4 W_charged_in_tRNA_Trp_UGG_elongated + 3 Y_charged_in_tRNA_Tyr_UAC_elongated + 4 Y_charged_in_tRNA_Tyr_UAU_elongated + TU1G1R_386_llmg_0289_initiated => 265 H2O + TU1G1R_386_llmg_0289_elongated | cytosol | - | ribosome_70S_c | -
R_translation_termination_TU1G1R_386_llmg_0289 | H2O + GTP C10H12N5O14P3 + TU1G1R_386_llmg_0289_elongated => H+ + Phosphate + GDP C10H12N5O11P2 + llmg_0289_nascent | cytosol | - | RFRrf_UAA_UAG_Enzyme_c | -
R_translation_elongation_TU1G1R_388_llmg_0291 | 7 A_charged_in_tRNA_Ala_GCA_elongated + 8 A_charged_in_tRNA_Ala_GCC_elongated + 8 A_charged_in_tRNA_Ala_GCG_elongated + 9 A_charged_in_tRNA_Ala_GCU_elongated + 4 D_charged_in_tRNA_Asp_GAC_elongated + 7 D_charged_in_tRNA_Asp_GAU_elongated + 13 E_charged_in_tRNA_Glu_GAA_elongated + 5 E_charged_in_tRNA_Glu_GAG_elongated + 6 F_charged_in_tRNA_Phe_UUU_elongated + 3 G_charged_in_tRNA_Gly_GGA_elongated + 11 G_charged_in_tRNA_Gly_GGC_elongated + 4 G_charged_in_tRNA_Gly_GGG_elongated + 12 G_charged_in_tRNA_Gly_GGU_elongated + H_charged_in_tRNA_His_CAC_elongated + 2 H_charged_in_tRNA_His_CAU_elongated + 12 I_charged_in_tRNA_Ile_AUC_elongated + 14 I_charged_in_tRNA_Ile_AUU_elongated + 11 K_charged_in_tRNA_Lys_AAA_elongated + 2 K_charged_in_tRNA_Lys_AAG_elongated + L_charged_in_tRNA_Leu_CUA_elongated + L_charged_in_tRNA_Leu_CUC_elongated + L_charged_in_tRNA_Leu_CUG_elongated + 7 L_charged_in_tRNA_Leu_CUU_elongated + 2 L_charged_in_tRNA_Leu_UUA_elongated + 5 L_charged_in_tRNA_Leu_UUG_elongated + 5 charged_in_tRNA_Met_AUG_elongated + 4 N_charged_in_tRNA_Asn_AAC_elongated + 10 N_charged_in_tRNA_Asn_AAU_elongated + 6 P_charged_in_tRNA_Pro_CCA_elongated + P_charged_in_tRNA_Pro_CCC_elongated + P_charged_in_tRNA_Pro_CCG_elongated + P_charged_in_tRNA_Pro_CCU_elongated + 9 Q_charged_in_tRNA_Gln_CAA_elongated + 3 R_charged_in_tRNA_Arg_AGA_elongated + 3 R_charged_in_tRNA_Arg_CGA_elongated + R_charged_in_tRNA_Arg_CGG_elongated + 3 R_charged_in_tRNA_Arg_CGU_elongated + 3 S_charged_in_tRNA_Ser_AGU_elongated + 5 S_charged_in_tRNA_Ser_UCA_elongated + S_charged_in_tRNA_Ser_UCC_elongated + S_charged_in_tRNA_Ser_UCU_elongated + 3 T_charged_in_tRNA_Thr_ACA_elongated + T_charged_in_tRNA_Thr_ACC_elongated + 2 T_charged_in_tRNA_Thr_ACG_elongated + 6 T_charged_in_tRNA_Thr_ACU_elongated + V_charged_in_tRNA_Val_GUA_elongated + 13 V_charged_in_tRNA_Val_GUC_elongated + 4 V_charged_in_tRNA_Val_GUG_elongated + 9 V_charged_in_tRNA_Val_GUU_elongated + W_charged_in_tRNA_Trp_UGG_elongated + 2 Y_charged_in_tRNA_Tyr_UAC_elongated + TU1G1R_388_llmg_0291_initiated => 255 H2O + TU1G1R_388_llmg_0291_elongated | cytosol | - | ribosome_70S_c | -
R_translation_termination_TU1G1R_388_llmg_0291 | H2O + GTP C10H12N5O14P3 + TU1G1R_388_llmg_0291_elongated => H+ + Phosphate + GDP C10H12N5O11P2 + llmg_0291_nascent | cytosol | - | RFRrf_UAA_UAG_Enzyme_c | -
R_translation_elongation_TU1G1R_390_llmg_0292 | 9 A_charged_in_tRNA_Ala_GCA_elongated + 8 A_charged_in_tRNA_Ala_GCC_elongated + A_charged_in_tRNA_Ala_GCG_elongated + 12 A_charged_in_tRNA_Ala_GCU_elongated + 2 C_charged_in_tRNA_Cys_UGU_elongated + 3 D_charged_in_tRNA_Asp_GAC_elongated + 15 D_charged_in_tRNA_Asp_GAU_elongated + 25 E_charged_in_tRNA_Glu_GAA_elongated + 3 E_charged_in_tRNA_Glu_GAG_elongated + 3 F_charged_in_tRNA_Phe_UUC_elongated + 16 F_charged_in_tRNA_Phe_UUU_elongated + 15 G_charged_in_tRNA_Gly_GGA_elongated + 2 G_charged_in_tRNA_Gly_GGC_elongated + 6 G_charged_in_tRNA_Gly_GGG_elongated + 8 G_charged_in_tRNA_Gly_GGU_elongated + 2 H_charged_in_tRNA_His_CAC_elongated + 9 H_charged_in_tRNA_His_CAU_elongated + I_charged_in_tRNA_Ile_AUA_elongated + 3 I_charged_in_tRNA_Ile_AUC_elongated + 21 I_charged_in_tRNA_Ile_AUU_elongated + 18 K_charged_in_tRNA_Lys_AAA_elongated + 4 K_charged_in_tRNA_Lys_AAG_elongated + 4 L_charged_in_tRNA_Leu_CUC_elongated + 4 L_charged_in_tRNA_Leu_CUG_elongated + 14 L_charged_in_tRNA_Leu_CUU_elongated + 10 L_charged_in_tRNA_Leu_UUA_elongated + 11 L_charged_in_tRNA_Leu_UUG_elongated + 9 charged_in_tRNA_Met_AUG_elongated + 2 N_charged_in_tRNA_Asn_AAC_elongated + 19 N_charged_in_tRNA_Asn_AAU_elongated + P_charged_in_tRNA_Pro_CCA_elongated + 3 P_charged_in_tRNA_Pro_CCC_elongated + 2 P_charged_in_tRNA_Pro_CCG_elongated + 8 P_charged_in_tRNA_Pro_CCU_elongated + 18 Q_charged_in_tRNA_Gln_CAA_elongated + 3 Q_charged_in_tRNA_Gln_CAG_elongated + 2 R_charged_in_tRNA_Arg_AGA_elongated + R_charged_in_tRNA_Arg_AGG_elongated + 2 R_charged_in_tRNA_Arg_CGA_elongated + 2 R_charged_in_tRNA_Arg_CGC_elongated + R_charged_in_tRNA_Arg_CGG_elongated + 3 R_charged_in_tRNA_Arg_CGU_elongated + S_charged_in_tRNA_Ser_AGC_elongated + 7 S_charged_in_tRNA_Ser_AGU_elongated + S_charged_in_tRNA_Ser_UCA_elongated + 3 S_charged_in_tRNA_Ser_UCU_elongated + 6 T_charged_in_tRNA_Thr_ACA_elongated + 5 T_charged_in_tRNA_Thr_ACC_elongated + 3 T_charged_in_tRNA_Thr_ACG_elongated + 12 T_charged_in_tRNA_Thr_ACU_elongated + 4 V_charged_in_tRNA_Val_GUA_elongated + 3 V_charged_in_tRNA_Val_GUC_elongated + 3 V_charged_in_tRNA_Val_GUG_elongated + 11 V_charged_in_tRNA_Val_GUU_elongated + 4 W_charged_in_tRNA_Trp_UGG_elongated + Y_charged_in_tRNA_Tyr_UAC_elongated + 6 Y_charged_in_tRNA_Tyr_UAU_elongated + TU1G1R_390_llmg_0292_initiated => 375 H2O + TU1G1R_390_llmg_0292_elongated | cytosol | - | ribosome_70S_c | -
R_translation_termination_TU1G1R_390_llmg_0292 | H2O + GTP C10H12N5O14P3 + TU1G1R_390_llmg_0292_elongated => H+ + Phosphate + GDP C10H12N5O11P2 + llmg_0292_nascent | cytosol | - | RFRrf_UAA_UAG_Enzyme_c | -
R_translation_elongation_TU1G1R_398_llmg_0296 | 4 A_charged_in_tRNA_Ala_GCA_elongated + A_charged_in_tRNA_Ala_GCG_elongated + 7 A_charged_in_tRNA_Ala_GCU_elongated + D_charged_in_tRNA_Asp_GAC_elongated + 6 D_charged_in_tRNA_Asp_GAU_elongated + 14 E_charged_in_tRNA_Glu_GAA_elongated + 6 F_charged_in_tRNA_Phe_UUC_elongated + 2 F_charged_in_tRNA_Phe_UUU_elongated + 3 G_charged_in_tRNA_Gly_GGA_elongated + 2 G_charged_in_tRNA_Gly_GGG_elongated + 11 G_charged_in_tRNA_Gly_GGU_elongated + 3 H_charged_in_tRNA_His_CAC_elongated + 8 I_charged_in_tRNA_Ile_AUC_elongated + I_charged_in_tRNA_Ile_AUU_elongated + 13 K_charged_in_tRNA_Lys_AAA_elongated + L_charged_in_tRNA_Leu_CUC_elongated + 14 L_charged_in_tRNA_Leu_CUU_elongated + 3 L_charged_in_tRNA_Leu_UUG_elongated + 4 charged_in_tRNA_Met_AUG_elongated + 10 N_charged_in_tRNA_Asn_AAC_elongated + N_charged_in_tRNA_Asn_AAU_elongated + 4 P_charged_in_tRNA_Pro_CCA_elongated + 4 P_charged_in_tRNA_Pro_CCU_elongated + 10 Q_charged_in_tRNA_Gln_CAA_elongated + 5 R_charged_in_tRNA_Arg_CGC_elongated + 15 R_charged_in_tRNA_Arg_CGU_elongated + 8 S_charged_in_tRNA_Ser_UCA_elongated + 4 S_charged_in_tRNA_Ser_UCU_elongated + 10 T_charged_in_tRNA_Thr_ACU_elongated + 4 V_charged_in_tRNA_Val_GUA_elongated + V_charged_in_tRNA_Val_GUC_elongated + V_charged_in_tRNA_Val_GUG_elongated + 11 V_charged_in_tRNA_Val_GUU_elongated + W_charged_in_tRNA_Trp_UGG_elongated + 8 Y_charged_in_tRNA_Tyr_UAC_elongated + Y_charged_in_tRNA_Tyr_UAU_elongated + TU1G1R_398_llmg_0296_initiated => 202 H2O + TU1G1R_398_llmg_0296_elongated | cytosol | - | ribosome_70S_c | -
R_translation_termination_TU1G1R_398_llmg_0296 | H2O + GTP C10H12N5O14P3 + TU1G1R_398_llmg_0296_elongated => H+ + Phosphate + GDP C10H12N5O11P2 + llmg_0296_nascent | cytosol | - | RFRrf_UAA_UAG_Enzyme_c | -
R_translation_elongation_TU1G1R_404_llmg_0299 | 6 A_charged_in_tRNA_Ala_GCA_elongated + 8 A_charged_in_tRNA_Ala_GCC_elongated + 4 A_charged_in_tRNA_Ala_GCG_elongated + 12 A_charged_in_tRNA_Ala_GCU_elongated + C_charged_in_tRNA_Cys_UGC_elongated + 4 C_charged_in_tRNA_Cys_UGU_elongated + 19 D_charged_in_tRNA_Asp_GAU_elongated + 29 E_charged_in_tRNA_Glu_GAA_elongated + 6 E_charged_in_tRNA_Glu_GAG_elongated + 13 F_charged_in_tRNA_Phe_UUU_elongated + 5 G_charged_in_tRNA_Gly_GGA_elongated + 2 G_charged_in_tRNA_Gly_GGC_elongated + 3 G_charged_in_tRNA_Gly_GGG_elongated + 3 G_charged_in_tRNA_Gly_GGU_elongated + 2 H_charged_in_tRNA_His_CAC_elongated + 9 H_charged_in_tRNA_His_CAU_elongated + 5 I_charged_in_tRNA_Ile_AUA_elongated + 5 I_charged_in_tRNA_Ile_AUC_elongated + 18 I_charged_in_tRNA_Ile_AUU_elongated + 25 K_charged_in_tRNA_Lys_AAA_elongated + 4 K_charged_in_tRNA_Lys_AAG_elongated + 7 L_charged_in_tRNA_Leu_CUA_elongated + 2 L_charged_in_tRNA_Leu_CUC_elongated + 4 L_charged_in_tRNA_Leu_CUG_elongated + 11 L_charged_in_tRNA_Leu_CUU_elongated + 10 L_charged_in_tRNA_Leu_UUA_elongated + 6 L_charged_in_tRNA_Leu_UUG_elongated + 8 charged_in_tRNA_Met_AUG_elongated + N_charged_in_tRNA_Asn_AAC_elongated + 17 N_charged_in_tRNA_Asn_AAU_elongated + 7 P_charged_in_tRNA_Pro_CCA_elongated + 5 P_charged_in_tRNA_Pro_CCU_elongated + 15 Q_charged_in_tRNA_Gln_CAA_elongated + Q_charged_in_tRNA_Gln_CAG_elongated + R_charged_in_tRNA_Arg_AGA_elongated + R_charged_in_tRNA_Arg_CGC_elongated + 2 R_charged_in_tRNA_Arg_CGG_elongated + 2 R_charged_in_tRNA_Arg_CGU_elongated + 4 S_charged_in_tRNA_Ser_AGC_elongated + 5 S_charged_in_tRNA_Ser_AGU_elongated + 4 S_charged_in_tRNA_Ser_UCA_elongated + S_charged_in_tRNA_Ser_UCC_elongated + S_charged_in_tRNA_Ser_UCG_elongated + 6 S_charged_in_tRNA_Ser_UCU_elongated + 4 T_charged_in_tRNA_Thr_ACA_elongated + 3 T_charged_in_tRNA_Thr_ACC_elongated + 5 T_charged_in_tRNA_Thr_ACG_elongated + T_charged_in_tRNA_Thr_ACU_elongated + V_charged_in_tRNA_Val_GUA_elongated + V_charged_in_tRNA_Val_GUC_elongated + 5 V_charged_in_tRNA_Val_GUG_elongated + 7 V_charged_in_tRNA_Val_GUU_elongated + W_charged_in_tRNA_Trp_UGG_elongated + Y_charged_in_tRNA_Tyr_UAC_elongated + 10 Y_charged_in_tRNA_Tyr_UAU_elongated + TU1G1R_404_llmg_0299_initiated => 343 H2O + TU1G1R_404_llmg_0299_elongated | cytosol | - | ribosome_70S_c | -
R_translation_termination_TU1G1R_404_llmg_0299 | H2O + GTP C10H12N5O14P3 + TU1G1R_404_llmg_0299_elongated => H+ + Phosphate + GDP C10H12N5O11P2 + llmg_0299_nascent | cytosol | - | RFRrf_UAA_UAG_Enzyme_c | -
R_translation_elongation_TU1G1R_408_llmg_0302 | 10 A_charged_in_tRNA_Ala_GCA_elongated + 12 A_charged_in_tRNA_Ala_GCC_elongated + 5 A_charged_in_tRNA_Ala_GCG_elongated + 19 A_charged_in_tRNA_Ala_GCU_elongated + 2 C_charged_in_tRNA_Cys_UGU_elongated + 13 D_charged_in_tRNA_Asp_GAC_elongated + 18 D_charged_in_tRNA_Asp_GAU_elongated + 37 E_charged_in_tRNA_Glu_GAA_elongated + 4 E_charged_in_tRNA_Glu_GAG_elongated + 14 F_charged_in_tRNA_Phe_UUC_elongated + 10 F_charged_in_tRNA_Phe_UUU_elongated + 21 G_charged_in_tRNA_Gly_GGA_elongated + 7 G_charged_in_tRNA_Gly_GGC_elongated + 4 G_charged_in_tRNA_Gly_GGG_elongated + 20 G_charged_in_tRNA_Gly_GGU_elongated + 11 H_charged_in_tRNA_His_CAC_elongated + 10 H_charged_in_tRNA_His_CAU_elongated + 2 I_charged_in_tRNA_Ile_AUA_elongated + 17 I_charged_in_tRNA_Ile_AUC_elongated + 32 I_charged_in_tRNA_Ile_AUU_elongated + 25 K_charged_in_tRNA_Lys_AAA_elongated + 6 K_charged_in_tRNA_Lys_AAG_elongated + 3 L_charged_in_tRNA_Leu_CUA_elongated + 11 L_charged_in_tRNA_Leu_CUC_elongated + 3 L_charged_in_tRNA_Leu_CUG_elongated + 18 L_charged_in_tRNA_Leu_CUU_elongated + 6 L_charged_in_tRNA_Leu_UUA_elongated + 7 L_charged_in_tRNA_Leu_UUG_elongated + 17 charged_in_tRNA_Met_AUG_elongated + 8 N_charged_in_tRNA_Asn_AAC_elongated + 15 N_charged_in_tRNA_Asn_AAU_elongated + 12 P_charged_in_tRNA_Pro_CCA_elongated + P_charged_in_tRNA_Pro_CCG_elongated + 12 P_charged_in_tRNA_Pro_CCU_elongated + 16 Q_charged_in_tRNA_Gln_CAA_elongated + 2 R_charged_in_tRNA_Arg_AGA_elongated + 2 R_charged_in_tRNA_Arg_CGC_elongated + 2 R_charged_in_tRNA_Arg_CGG_elongated + 18 R_charged_in_tRNA_Arg_CGU_elongated + 3 S_charged_in_tRNA_Ser_AGC_elongated + 2 S_charged_in_tRNA_Ser_AGU_elongated + 17 S_charged_in_tRNA_Ser_UCA_elongated + S_charged_in_tRNA_Ser_UCG_elongated + 5 S_charged_in_tRNA_Ser_UCU_elongated + 4 T_charged_in_tRNA_Thr_ACA_elongated + 8 T_charged_in_tRNA_Thr_ACC_elongated + 12 T_charged_in_tRNA_Thr_ACU_elongated + 2 V_charged_in_tRNA_Val_GUA_elongated + 14 V_charged_in_tRNA_Val_GUC_elongated + 3 V_charged_in_tRNA_Val_GUG_elongated + 20 V_charged_in_tRNA_Val_GUU_elongated + 8 Y_charged_in_tRNA_Tyr_UAC_elongated + 9 Y_charged_in_tRNA_Tyr_UAU_elongated + TU1G1R_408_llmg_0302_initiated => 560 H2O + TU1G1R_408_llmg_0302_elongated | cytosol | - | ribosome_70S_c | -
R_translation_termination_TU1G1R_408_llmg_0302 | H2O + GTP C10H12N5O14P3 + TU1G1R_408_llmg_0302_elongated => H+ + Phosphate + GDP C10H12N5O11P2 + llmg_0302_nascent | cytosol | - | RFRrf_UAA_UAG_Enzyme_c | -
R_translation_elongation_TU1G1R_412_llmg_0309 | 11 A_charged_in_tRNA_Ala_GCA_elongated + 12 A_charged_in_tRNA_Ala_GCC_elongated + 7 A_charged_in_tRNA_Ala_GCG_elongated + 11 A_charged_in_tRNA_Ala_GCU_elongated + 4 C_charged_in_tRNA_Cys_UGU_elongated + 5 D_charged_in_tRNA_Asp_GAC_elongated + 11 D_charged_in_tRNA_Asp_GAU_elongated + 27 E_charged_in_tRNA_Glu_GAA_elongated + E_charged_in_tRNA_Glu_GAG_elongated + F_charged_in_tRNA_Phe_UUC_elongated + 8 F_charged_in_tRNA_Phe_UUU_elongated + 10 G_charged_in_tRNA_Gly_GGA_elongated + 5 G_charged_in_tRNA_Gly_GGC_elongated + 3 G_charged_in_tRNA_Gly_GGG_elongated + 9 G_charged_in_tRNA_Gly_GGU_elongated + H_charged_in_tRNA_His_CAC_elongated + 9 H_charged_in_tRNA_His_CAU_elongated + I_charged_in_tRNA_Ile_AUA_elongated + 6 I_charged_in_tRNA_Ile_AUC_elongated + 15 I_charged_in_tRNA_Ile_AUU_elongated + 20 K_charged_in_tRNA_Lys_AAA_elongated + 2 L_charged_in_tRNA_Leu_CUA_elongated + 6 L_charged_in_tRNA_Leu_CUG_elongated + 6 L_charged_in_tRNA_Leu_CUU_elongated + 13 L_charged_in_tRNA_Leu_UUA_elongated + 7 L_charged_in_tRNA_Leu_UUG_elongated + 11 charged_in_tRNA_Met_AUG_elongated + 4 N_charged_in_tRNA_Asn_AAC_elongated + 15 N_charged_in_tRNA_Asn_AAU_elongated + 2 P_charged_in_tRNA_Pro_CCA_elongated + 2 P_charged_in_tRNA_Pro_CCC_elongated + P_charged_in_tRNA_Pro_CCG_elongated + 6 P_charged_in_tRNA_Pro_CCU_elongated + 6 Q_charged_in_tRNA_Gln_CAA_elongated + 2 Q_charged_in_tRNA_Gln_CAG_elongated + R_charged_in_tRNA_Arg_CGA_elongated + R_charged_in_tRNA_Arg_CGC_elongated + 2 R_charged_in_tRNA_Arg_CGG_elongated + 4 R_charged_in_tRNA_Arg_CGU_elongated + 4 S_charged_in_tRNA_Ser_AGC_elongated + 5 S_charged_in_tRNA_Ser_AGU_elongated + 7 S_charged_in_tRNA_Ser_UCA_elongated + S_charged_in_tRNA_Ser_UCC_elongated + 2 S_charged_in_tRNA_Ser_UCU_elongated + 4 T_charged_in_tRNA_Thr_ACA_elongated + 2 T_charged_in_tRNA_Thr_ACC_elongated + 8 T_charged_in_tRNA_Thr_ACU_elongated + 6 V_charged_in_tRNA_Val_GUA_elongated + 4 V_charged_in_tRNA_Val_GUC_elongated + 5 V_charged_in_tRNA_Val_GUG_elongated + 13 V_charged_in_tRNA_Val_GUU_elongated + 2 W_charged_in_tRNA_Trp_UGG_elongated + 4 Y_charged_in_tRNA_Tyr_UAC_elongated + 5 Y_charged_in_tRNA_Tyr_UAU_elongated + TU1G1R_412_llmg_0309_initiated => 340 H2O + TU1G1R_412_llmg_0309_elongated | cytosol | - | ribosome_70S_c | -
R_translation_termination_TU1G1R_412_llmg_0309 | H2O + GTP C10H12N5O14P3 + TU1G1R_412_llmg_0309_elongated => H+ + Phosphate + GDP C10H12N5O11P2 + llmg_0309_nascent | cytosol | - | RFRrf_UAA_UAG_Enzyme_c | -
R_translation_elongation_TU1G1R_418_llmg_0312 | 9 A_charged_in_tRNA_Ala_GCA_elongated + 8 A_charged_in_tRNA_Ala_GCC_elongated + 9 A_charged_in_tRNA_Ala_GCG_elongated + 10 A_charged_in_tRNA_Ala_GCU_elongated + C_charged_in_tRNA_Cys_UGU_elongated + 2 D_charged_in_tRNA_Asp_GAC_elongated + 25 D_charged_in_tRNA_Asp_GAU_elongated + 11 E_charged_in_tRNA_Glu_GAA_elongated + 2 E_charged_in_tRNA_Glu_GAG_elongated + F_charged_in_tRNA_Phe_UUC_elongated + 3 F_charged_in_tRNA_Phe_UUU_elongated + 13 G_charged_in_tRNA_Gly_GGA_elongated + 4 G_charged_in_tRNA_Gly_GGC_elongated + G_charged_in_tRNA_Gly_GGG_elongated + 6 G_charged_in_tRNA_Gly_GGU_elongated + H_charged_in_tRNA_His_CAC_elongated + 2 H_charged_in_tRNA_His_CAU_elongated + 4 I_charged_in_tRNA_Ile_AUC_elongated + 18 I_charged_in_tRNA_Ile_AUU_elongated + 33 K_charged_in_tRNA_Lys_AAA_elongated + 6 K_charged_in_tRNA_Lys_AAG_elongated + 2 L_charged_in_tRNA_Leu_CUA_elongated + L_charged_in_tRNA_Leu_CUC_elongated + 7 L_charged_in_tRNA_Leu_CUU_elongated + 3 L_charged_in_tRNA_Leu_UUA_elongated + 8 L_charged_in_tRNA_Leu_UUG_elongated + 12 charged_in_tRNA_Met_AUG_elongated + 2 N_charged_in_tRNA_Asn_AAC_elongated + 14 N_charged_in_tRNA_Asn_AAU_elongated + 6 P_charged_in_tRNA_Pro_CCA_elongated + P_charged_in_tRNA_Pro_CCC_elongated + 3 P_charged_in_tRNA_Pro_CCU_elongated + 6 Q_charged_in_tRNA_Gln_CAA_elongated + R_charged_in_tRNA_Arg_CGC_elongated + 3 R_charged_in_tRNA_Arg_CGU_elongated + 3 S_charged_in_tRNA_Ser_AGC_elongated + 3 S_charged_in_tRNA_Ser_AGU_elongated + 23 S_charged_in_tRNA_Ser_UCA_elongated + S_charged_in_tRNA_Ser_UCC_elongated + 2 S_charged_in_tRNA_Ser_UCG_elongated + 6 S_charged_in_tRNA_Ser_UCU_elongated + 19 T_charged_in_tRNA_Thr_ACA_elongated + 7 T_charged_in_tRNA_Thr_ACC_elongated + T_charged_in_tRNA_Thr_ACG_elongated + 8 T_charged_in_tRNA_Thr_ACU_elongated + 3 V_charged_in_tRNA_Val_GUA_elongated + 2 V_charged_in_tRNA_Val_GUC_elongated + 4 V_charged_in_tRNA_Val_GUG_elongated + 8 V_charged_in_tRNA_Val_GUU_elongated + 6 W_charged_in_tRNA_Trp_UGG_elongated + Y_charged_in_tRNA_Tyr_UAC_elongated + 13 Y_charged_in_tRNA_Tyr_UAU_elongated + TU1G1R_418_llmg_0312_initiated => 348 H2O + TU1G1R_418_llmg_0312_elongated | cytosol | - | ribosome_70S_c | -
R_translation_termination_TU1G1R_418_llmg_0312 | H2O + GTP C10H12N5O14P3 + TU1G1R_418_llmg_0312_elongated => H+ + Phosphate + GDP C10H12N5O11P2 + llmg_0312_nascent | cytosol | - | RFRrf_UAA_UAG_Enzyme_c | -
R_translation_elongation_TU1G1R_420_llmg_0313 | 2 A_charged_in_tRNA_Ala_GCA_elongated + 5 A_charged_in_tRNA_Ala_GCC_elongated + 2 A_charged_in_tRNA_Ala_GCG_elongated + 6 A_charged_in_tRNA_Ala_GCU_elongated + C_charged_in_tRNA_Cys_UGU_elongated + 6 D_charged_in_tRNA_Asp_GAC_elongated + 11 D_charged_in_tRNA_Asp_GAU_elongated + 12 E_charged_in_tRNA_Glu_GAA_elongated + 3 E_charged_in_tRNA_Glu_GAG_elongated + 10 F_charged_in_tRNA_Phe_UUU_elongated + 5 G_charged_in_tRNA_Gly_GGA_elongated + 4 G_charged_in_tRNA_Gly_GGC_elongated + 2 G_charged_in_tRNA_Gly_GGG_elongated + 5 G_charged_in_tRNA_Gly_GGU_elongated + 2 H_charged_in_tRNA_His_CAC_elongated + H_charged_in_tRNA_His_CAU_elongated + 2 I_charged_in_tRNA_Ile_AUC_elongated + 15 I_charged_in_tRNA_Ile_AUU_elongated + 20 K_charged_in_tRNA_Lys_AAA_elongated + 2 K_charged_in_tRNA_Lys_AAG_elongated + 2 L_charged_in_tRNA_Leu_CUA_elongated + 3 L_charged_in_tRNA_Leu_CUC_elongated + 3 L_charged_in_tRNA_Leu_CUG_elongated + 5 L_charged_in_tRNA_Leu_CUU_elongated + 13 L_charged_in_tRNA_Leu_UUA_elongated + L_charged_in_tRNA_Leu_UUG_elongated + 4 charged_in_tRNA_Met_AUG_elongated + 3 N_charged_in_tRNA_Asn_AAC_elongated + 10 N_charged_in_tRNA_Asn_AAU_elongated + 3 P_charged_in_tRNA_Pro_CCA_elongated + P_charged_in_tRNA_Pro_CCC_elongated + 2 P_charged_in_tRNA_Pro_CCU_elongated + 9 Q_charged_in_tRNA_Gln_CAA_elongated + 4 R_charged_in_tRNA_Arg_AGA_elongated + R_charged_in_tRNA_Arg_AGG_elongated + 2 R_charged_in_tRNA_Arg_CGA_elongated + 2 R_charged_in_tRNA_Arg_CGC_elongated + R_charged_in_tRNA_Arg_CGG_elongated + 3 R_charged_in_tRNA_Arg_CGU_elongated + S_charged_in_tRNA_Ser_AGU_elongated + 8 S_charged_in_tRNA_Ser_UCA_elongated + 3 S_charged_in_tRNA_Ser_UCC_elongated + 2 S_charged_in_tRNA_Ser_UCU_elongated + 4 T_charged_in_tRNA_Thr_ACA_elongated + 2 T_charged_in_tRNA_Thr_ACC_elongated + 3 T_charged_in_tRNA_Thr_ACG_elongated + 2 T_charged_in_tRNA_Thr_ACU_elongated + 4 V_charged_in_tRNA_Val_GUA_elongated + 5 V_charged_in_tRNA_Val_GUC_elongated + 6 V_charged_in_tRNA_Val_GUG_elongated + 11 V_charged_in_tRNA_Val_GUU_elongated + Y_charged_in_tRNA_Tyr_UAC_elongated + 5 Y_charged_in_tRNA_Tyr_UAU_elongated + TU1G1R_420_llmg_0313_initiated => 245 H2O + TU1G1R_420_llmg_0313_elongated | cytosol | - | ribosome_70S_c | -
R_translation_termination_TU1G1R_420_llmg_0313 | H2O + GTP C10H12N5O14P3 + TU1G1R_420_llmg_0313_elongated => H+ + Phosphate + GDP C10H12N5O11P2 + llmg_0313_nascent | cytosol | - | RFRrf_UAA_UAG_Enzyme_c | -
R_translation_elongation_TU1G1R_420_llmg_0314 | 7 A_charged_in_tRNA_Ala_GCA_elongated + 6 A_charged_in_tRNA_Ala_GCC_elongated + 7 A_charged_in_tRNA_Ala_GCG_elongated + 6 A_charged_in_tRNA_Ala_GCU_elongated + 3 D_charged_in_tRNA_Asp_GAC_elongated + 5 D_charged_in_tRNA_Asp_GAU_elongated + 8 E_charged_in_tRNA_Glu_GAA_elongated + E_charged_in_tRNA_Glu_GAG_elongated + F_charged_in_tRNA_Phe_UUC_elongated + 23 F_charged_in_tRNA_Phe_UUU_elongated + 7 G_charged_in_tRNA_Gly_GGA_elongated + 2 G_charged_in_tRNA_Gly_GGC_elongated + 4 G_charged_in_tRNA_Gly_GGG_elongated + 5 G_charged_in_tRNA_Gly_GGU_elongated + 5 I_charged_in_tRNA_Ile_AUA_elongated + 5 I_charged_in_tRNA_Ile_AUC_elongated + 22 I_charged_in_tRNA_Ile_AUU_elongated + 9 K_charged_in_tRNA_Lys_AAA_elongated + 4 K_charged_in_tRNA_Lys_AAG_elongated + L_charged_in_tRNA_Leu_CUA_elongated + 4 L_charged_in_tRNA_Leu_CUC_elongated + L_charged_in_tRNA_Leu_CUG_elongated + 9 L_charged_in_tRNA_Leu_CUU_elongated + 15 L_charged_in_tRNA_Leu_UUA_elongated + 6 L_charged_in_tRNA_Leu_UUG_elongated + 6 charged_in_tRNA_Met_AUG_elongated + 2 N_charged_in_tRNA_Asn_AAC_elongated + 8 N_charged_in_tRNA_Asn_AAU_elongated + 4 P_charged_in_tRNA_Pro_CCA_elongated + 2 P_charged_in_tRNA_Pro_CCC_elongated + 5 P_charged_in_tRNA_Pro_CCU_elongated + 3 Q_charged_in_tRNA_Gln_CAA_elongated + R_charged_in_tRNA_Arg_AGA_elongated + 2 R_charged_in_tRNA_Arg_CGA_elongated + 2 R_charged_in_tRNA_Arg_CGC_elongated + R_charged_in_tRNA_Arg_CGG_elongated + 3 R_charged_in_tRNA_Arg_CGU_elongated + S_charged_in_tRNA_Ser_AGC_elongated + 8 S_charged_in_tRNA_Ser_AGU_elongated + 2 S_charged_in_tRNA_Ser_UCA_elongated + S_charged_in_tRNA_Ser_UCC_elongated + 4 S_charged_in_tRNA_Ser_UCU_elongated + T_charged_in_tRNA_Thr_ACA_elongated + 5 T_charged_in_tRNA_Thr_ACG_elongated + 7 T_charged_in_tRNA_Thr_ACU_elongated + 4 V_charged_in_tRNA_Val_GUA_elongated + 7 V_charged_in_tRNA_Val_GUC_elongated + 2 V_charged_in_tRNA_Val_GUG_elongated + 11 V_charged_in_tRNA_Val_GUU_elongated + 3 W_charged_in_tRNA_Trp_UGG_elongated + 3 Y_charged_in_tRNA_Tyr_UAC_elongated + 5 Y_charged_in_tRNA_Tyr_UAU_elongated + TU1G1R_420_llmg_0314_initiated => 269 H2O + TU1G1R_420_llmg_0314_elongated | cytosol | - | ribosome_70S_c | -
R_translation_termination_TU1G1R_420_llmg_0314 | H2O + GTP C10H12N5O14P3 + TU1G1R_420_llmg_0314_elongated => H+ + Phosphate + GDP C10H12N5O11P2 + llmg_0314_nascent | cytosol | - | RFRrf_UAA_UAG_Enzyme_c | -
R_translation_elongation_TU1G1R_420_llmg_0315 | 5 A_charged_in_tRNA_Ala_GCA_elongated + 4 A_charged_in_tRNA_Ala_GCC_elongated + 6 A_charged_in_tRNA_Ala_GCG_elongated + 12 A_charged_in_tRNA_Ala_GCU_elongated + 7 D_charged_in_tRNA_Asp_GAU_elongated + 6 E_charged_in_tRNA_Glu_GAA_elongated + 3 E_charged_in_tRNA_Glu_GAG_elongated + 3 F_charged_in_tRNA_Phe_UUC_elongated + 13 F_charged_in_tRNA_Phe_UUU_elongated + 6 G_charged_in_tRNA_Gly_GGA_elongated + 2 G_charged_in_tRNA_Gly_GGC_elongated + 6 G_charged_in_tRNA_Gly_GGG_elongated + 10 G_charged_in_tRNA_Gly_GGU_elongated + H_charged_in_tRNA_His_CAC_elongated + 3 H_charged_in_tRNA_His_CAU_elongated + 5 I_charged_in_tRNA_Ile_AUC_elongated + 28 I_charged_in_tRNA_Ile_AUU_elongated + 7 K_charged_in_tRNA_Lys_AAA_elongated + K_charged_in_tRNA_Lys_AAG_elongated + L_charged_in_tRNA_Leu_CUA_elongated + 3 L_charged_in_tRNA_Leu_CUC_elongated + 5 L_charged_in_tRNA_Leu_CUG_elongated + 10 L_charged_in_tRNA_Leu_CUU_elongated + 12 L_charged_in_tRNA_Leu_UUA_elongated + 12 L_charged_in_tRNA_Leu_UUG_elongated + 7 charged_in_tRNA_Met_AUG_elongated + N_charged_in_tRNA_Asn_AAC_elongated + 6 N_charged_in_tRNA_Asn_AAU_elongated + 6 P_charged_in_tRNA_Pro_CCA_elongated + 3 P_charged_in_tRNA_Pro_CCU_elongated + 4 Q_charged_in_tRNA_Gln_CAA_elongated + 3 R_charged_in_tRNA_Arg_AGA_elongated + 2 R_charged_in_tRNA_Arg_CGA_elongated + R_charged_in_tRNA_Arg_CGC_elongated + R_charged_in_tRNA_Arg_CGG_elongated + 3 R_charged_in_tRNA_Arg_CGU_elongated + 3 S_charged_in_tRNA_Ser_AGU_elongated + 7 S_charged_in_tRNA_Ser_UCA_elongated + 2 S_charged_in_tRNA_Ser_UCC_elongated + 4 S_charged_in_tRNA_Ser_UCG_elongated + 3 S_charged_in_tRNA_Ser_UCU_elongated + 4 T_charged_in_tRNA_Thr_ACA_elongated + T_charged_in_tRNA_Thr_ACC_elongated + T_charged_in_tRNA_Thr_ACG_elongated + 5 T_charged_in_tRNA_Thr_ACU_elongated + V_charged_in_tRNA_Val_GUA_elongated + 3 V_charged_in_tRNA_Val_GUC_elongated + V_charged_in_tRNA_Val_GUG_elongated + 11 V_charged_in_tRNA_Val_GUU_elongated + 4 W_charged_in_tRNA_Trp_UGG_elongated + 2 Y_charged_in_tRNA_Tyr_UAC_elongated + 8 Y_charged_in_tRNA_Tyr_UAU_elongated + TU1G1R_420_llmg_0315_initiated => 268 H2O + TU1G1R_420_llmg_0315_elongated | cytosol | - | ribosome_70S_c | -
R_translation_termination_TU1G1R_420_llmg_0315 | H2O + GTP C10H12N5O14P3 + TU1G1R_420_llmg_0315_elongated => H+ + Phosphate + GDP C10H12N5O11P2 + llmg_0315_nascent | cytosol | - | RFRrf_UAA_UAG_Enzyme_c | -
R_translation_elongation_TU1G1R_420_llmg_0316 | 5 A_charged_in_tRNA_Ala_GCA_elongated + 10 A_charged_in_tRNA_Ala_GCC_elongated + 4 A_charged_in_tRNA_Ala_GCG_elongated + 15 A_charged_in_tRNA_Ala_GCU_elongated + 10 D_charged_in_tRNA_Asp_GAC_elongated + 17 D_charged_in_tRNA_Asp_GAU_elongated + 38 E_charged_in_tRNA_Glu_GAA_elongated + 10 E_charged_in_tRNA_Glu_GAG_elongated + F_charged_in_tRNA_Phe_UUC_elongated + 18 F_charged_in_tRNA_Phe_UUU_elongated + 17 G_charged_in_tRNA_Gly_GGA_elongated + 5 G_charged_in_tRNA_Gly_GGC_elongated + 9 G_charged_in_tRNA_Gly_GGG_elongated + 5 G_charged_in_tRNA_Gly_GGU_elongated + 14 H_charged_in_tRNA_His_CAU_elongated + 6 I_charged_in_tRNA_Ile_AUA_elongated + 5 I_charged_in_tRNA_Ile_AUC_elongated + 38 I_charged_in_tRNA_Ile_AUU_elongated + 28 K_charged_in_tRNA_Lys_AAA_elongated + 9 K_charged_in_tRNA_Lys_AAG_elongated + 3 L_charged_in_tRNA_Leu_CUA_elongated + 7 L_charged_in_tRNA_Leu_CUG_elongated + 7 L_charged_in_tRNA_Leu_CUU_elongated + 23 L_charged_in_tRNA_Leu_UUA_elongated + 11 L_charged_in_tRNA_Leu_UUG_elongated + 11 charged_in_tRNA_Met_AUG_elongated + 3 N_charged_in_tRNA_Asn_AAC_elongated + 20 N_charged_in_tRNA_Asn_AAU_elongated + 7 P_charged_in_tRNA_Pro_CCA_elongated + 4 P_charged_in_tRNA_Pro_CCC_elongated + 10 P_charged_in_tRNA_Pro_CCU_elongated + 12 Q_charged_in_tRNA_Gln_CAA_elongated + 8 Q_charged_in_tRNA_Gln_CAG_elongated + 4 R_charged_in_tRNA_Arg_AGA_elongated + 6 R_charged_in_tRNA_Arg_CGA_elongated + 4 R_charged_in_tRNA_Arg_CGC_elongated + R_charged_in_tRNA_Arg_CGG_elongated + 2 R_charged_in_tRNA_Arg_CGU_elongated + 2 S_charged_in_tRNA_Ser_AGC_elongated + 6 S_charged_in_tRNA_Ser_AGU_elongated + 4 S_charged_in_tRNA_Ser_UCA_elongated + S_charged_in_tRNA_Ser_UCC_elongated + 3 S_charged_in_tRNA_Ser_UCG_elongated + 6 S_charged_in_tRNA_Ser_UCU_elongated + 19 T_charged_in_tRNA_Thr_ACA_elongated + T_charged_in_tRNA_Thr_ACC_elongated + 3 T_charged_in_tRNA_Thr_ACG_elongated + 7 T_charged_in_tRNA_Thr_ACU_elongated + 2 V_charged_in_tRNA_Val_GUA_elongated + 10 V_charged_in_tRNA_Val_GUC_elongated + 7 V_charged_in_tRNA_Val_GUG_elongated + 15 V_charged_in_tRNA_Val_GUU_elongated + 2 W_charged_in_tRNA_Trp_UGG_elongated + 2 Y_charged_in_tRNA_Tyr_UAC_elongated + 21 Y_charged_in_tRNA_Tyr_UAU_elongated + TU1G1R_420_llmg_0316_initiated => 518 H2O + TU1G1R_420_llmg_0316_elongated | cytosol | - | ribosome_70S_c | -
R_translation_termination_TU1G1R_420_llmg_0316 | H2O + GTP C10H12N5O14P3 + TU1G1R_420_llmg_0316_elongated => H+ + Phosphate + GDP C10H12N5O11P2 + llmg_0316_nascent | cytosol | - | RFRrf_UAA_UAG_Enzyme_c | -
R_translation_elongation_TU1G1R_428_llmg_0322 | 8 A_charged_in_tRNA_Ala_GCA_elongated + 4 A_charged_in_tRNA_Ala_GCC_elongated + 6 A_charged_in_tRNA_Ala_GCG_elongated + 17 A_charged_in_tRNA_Ala_GCU_elongated + C_charged_in_tRNA_Cys_UGC_elongated + 2 C_charged_in_tRNA_Cys_UGU_elongated + 7 D_charged_in_tRNA_Asp_GAC_elongated + 15 D_charged_in_tRNA_Asp_GAU_elongated + 24 E_charged_in_tRNA_Glu_GAA_elongated + 6 E_charged_in_tRNA_Glu_GAG_elongated + 4 F_charged_in_tRNA_Phe_UUC_elongated + 14 F_charged_in_tRNA_Phe_UUU_elongated + 12 G_charged_in_tRNA_Gly_GGA_elongated + 3 G_charged_in_tRNA_Gly_GGC_elongated + G_charged_in_tRNA_Gly_GGG_elongated + 7 G_charged_in_tRNA_Gly_GGU_elongated + 5 H_charged_in_tRNA_His_CAC_elongated + 4 H_charged_in_tRNA_His_CAU_elongated + 2 I_charged_in_tRNA_Ile_AUA_elongated + 6 I_charged_in_tRNA_Ile_AUC_elongated + 29 I_charged_in_tRNA_Ile_AUU_elongated + 19 K_charged_in_tRNA_Lys_AAA_elongated + 4 K_charged_in_tRNA_Lys_AAG_elongated + 4 L_charged_in_tRNA_Leu_CUA_elongated + 7 L_charged_in_tRNA_Leu_CUC_elongated + L_charged_in_tRNA_Leu_CUG_elongated + 11 L_charged_in_tRNA_Leu_CUU_elongated + 12 L_charged_in_tRNA_Leu_UUA_elongated + 8 L_charged_in_tRNA_Leu_UUG_elongated + 9 charged_in_tRNA_Met_AUG_elongated + 3 N_charged_in_tRNA_Asn_AAC_elongated + 21 N_charged_in_tRNA_Asn_AAU_elongated + 4 P_charged_in_tRNA_Pro_CCA_elongated + P_charged_in_tRNA_Pro_CCC_elongated + 3 P_charged_in_tRNA_Pro_CCU_elongated + 9 Q_charged_in_tRNA_Gln_CAA_elongated + 2 Q_charged_in_tRNA_Gln_CAG_elongated + 2 R_charged_in_tRNA_Arg_AGA_elongated + 3 R_charged_in_tRNA_Arg_CGA_elongated + 3 R_charged_in_tRNA_Arg_CGC_elongated + 2 R_charged_in_tRNA_Arg_CGG_elongated + 3 R_charged_in_tRNA_Arg_CGU_elongated + 6 S_charged_in_tRNA_Ser_AGC_elongated + 13 S_charged_in_tRNA_Ser_AGU_elongated + 6 S_charged_in_tRNA_Ser_UCA_elongated + S_charged_in_tRNA_Ser_UCC_elongated + S_charged_in_tRNA_Ser_UCG_elongated + 17 S_charged_in_tRNA_Ser_UCU_elongated + 5 T_charged_in_tRNA_Thr_ACA_elongated + 2 T_charged_in_tRNA_Thr_ACC_elongated + T_charged_in_tRNA_Thr_ACG_elongated + 11 T_charged_in_tRNA_Thr_ACU_elongated + 3 V_charged_in_tRNA_Val_GUA_elongated + 10 V_charged_in_tRNA_Val_GUC_elongated + 3 V_charged_in_tRNA_Val_GUG_elongated + 16 V_charged_in_tRNA_Val_GUU_elongated + 7 W_charged_in_tRNA_Trp_UGG_elongated + 2 Y_charged_in_tRNA_Tyr_UAC_elongated + 14 Y_charged_in_tRNA_Tyr_UAU_elongated + TU1G1R_428_llmg_0322_initiated => 426 H2O + TU1G1R_428_llmg_0322_elongated | cytosol | - | ribosome_70S_c | -
R_translation_termination_TU1G1R_428_llmg_0322 | H2O + GTP C10H12N5O14P3 + TU1G1R_428_llmg_0322_elongated => H+ + Phosphate + GDP C10H12N5O11P2 + llmg_0322_nascent | cytosol | - | RFRrf_UGA_Enzyme_c | -